One subsystem of model (LewisLabUCSD/iCHO3K), a genome-scale metabolic model of an organism or community that the file does not name: 1326 reactions and 223 genes (part 4 of 8).

- 2 Sodium (1+) [extracellular space] + L-ascorbate [extracellular space] <-> 2 Sodium (1+) [cytosol] + L-ascorbate [cytosol]. L-ascorbate transport via proton symport (1:2 ascb/na ratio), encoded by (100757803) or (100761922).
- L-ascorbate [extracellular space] <-> L-ascorbate [cytosol]. L-ascorbate transport via facilitated diffusion, no gene assigned.
- Sodium (1+) [extracellular space] + Biotin [extracellular space] <-> Sodium (1+) [cytosol] + Biotin [cytosol]. biotin reversible transport via sodium symport, no gene assigned.
- H+ [extracellular space] + Biotin [extracellular space] <-> H+ [cytosol] + Biotin [cytosol]. Biotin reversible transport via proton symport, encoded by 100775004.
- 3 Sodium (1+) [extracellular space] + calcium(2+) [cytosol] <-> 3 Sodium (1+) [cytosol] + calcium(2+) [extracellular space]. calcium / sodium antiporter (1:3), reversible, encoded by (100765404) or (100760799) or (100765653).
- 4 Sodium (1+) [cytosol] + potassium [extracellular space] + calcium(2+) [extracellular space] <-> 4 Sodium (1+) [extracellular space] + potassium [cytosol] + calcium(2+) [cytosol]. Na+/Ca2+-K+ exchange, encoded by (100758236) or (100764911) or (100773154) or (100752949) or (100762640).
- 4 Sodium (1+) [cytosol] + calcium(2+) [extracellular space] + Ammonium [extracellular space] <-> Ammonium [cytosol] + 4 Sodium (1+) [extracellular space] + calcium(2+) [cytosol]. Na+/Ca2+-NH4+ exchange, encoded by (100773154) or (100758236).
- H2O [cytosol] + ATP(4-) [cytosol] + 2 calcium(2+) [cytosol] -> ADP(3-) [cytosol] + phosphate [cytosol] + H+ [extracellular space] + 2 calcium(2+) [extracellular space]. Ca ATPase, encoded by (100759670) or (100764868) or (100764066) or (100753233).
- Sodium (1+) [extracellular space] + adenosine [extracellular space] -> Sodium (1+) [cytosol] + adenosine [cytosol]. adenosine transport (Na/Adn cotransport), encoded by (100751684) or (100774101).
- adenosine [extracellular space] <-> adenosine [cytosol]. adenosine facilated transport in cytosol, encoded by (100761966) or (100754792).
- 2 Sodium (1+) [extracellular space] + Citrate [extracellular space] <-> 2 Sodium (1+) [cytosol] + Citrate [cytosol]. citrate transport via sodium symport, encoded by 100767335.
- 3 Sodium (1+) [extracellular space] + Citrate [extracellular space] <-> 3 Sodium (1+) [cytosol] + Citrate [cytosol]. citrate transport via sodium symport (1:3), encoded by (100767335) or (100750672).
- 4 Sodium (1+) [extracellular space] + Citrate [extracellular space] <-> 4 Sodium (1+) [cytosol] + Citrate [cytosol]. citrate transport via sodium symport, encoded by 100754900.
- H+ [extracellular space] + Citrate [extracellular space] <-> H+ [cytosol] + Citrate [cytosol]. Active transport, no gene assigned.
- Hexadecanoate (n-C16:0) [cytosol] + Sodium (1+) [cytosol] <-> Sodium (1+) [extracellular space] + Hexadecanoate (n-C16:0) [extracellular space]. fatty acid electroneutral transport, encoded by (100752129) or (100765865) or (100774950) or (100754190) or (100765567) or (100774029).
- Hexadecanoate (n-C16:0) [extracellular space] <-> Hexadecanoate (n-C16:0) [cytosol]. fatty acid transport via diffusion, encoded by (100774950) or (100774029).
- H2O [cytosol] + Hexadecanoate (n-C16:0) [cytosol] + ATP(4-) [cytosol] -> H+ [cytosol] + ADP(3-) [cytosol] + phosphate [cytosol] + Hexadecanoate (n-C16:0) [extracellular space]. ATP-binding Cassette (ABC) TCDB:3.A.1.211.1, no gene assigned.
- H+ [extracellular space] + 3 Sodium (1+) [extracellular space] + potassium [cytosol] + D-aspartate(1-) [extracellular space] -> H+ [cytosol] + 3 Sodium (1+) [cytosol] + potassium [extracellular space] + D-aspartate(1-) [cytosol]. D-aspartate transport via Na, H symport and K antiport, encoded by (100760895) or (100767052) or (100770833) or (100752285) or (100689464).
- D-aspartate(1-) [cytosol] <-> D-aspartate(1-) [extracellular space]. D-aspartate transport, extracellular, no gene assigned.
- H2O [cytosol] + ATP(4-) [cytosol] + potassium [extracellular space] -> ADP(3-) [cytosol] + phosphate [cytosol] + H+ [extracellular space] + potassium [cytosol]. H+/K+ gastric/non-gastric P-ATPase and ABC ATPase (EC 3.6.3.10, 3.6.3.12), encoded by ((100767384) and (100750430)) or ((100750430) and (100765522)).
- potassium [extracellular space] + Chloride [extracellular space] <-> potassium [cytosol] + Chloride [cytosol]. K+-Cl- cotransport, encoded by (100751159) or (100764745) or (100771685) or (100768413).
- Chloride [extracellular space] + Ammonium [extracellular space] <-> Ammonium [cytosol] + Chloride [cytosol]. K+-Cl- cotransporter (NH4+), encoded by (100751159) or (100764745) or (100771685) or (100768413).
- H+ [cytosol] + Sodium (1+) [extracellular space] + Bicarbonate [extracellular space] + Chloride [cytosol] <-> Bicarbonate [cytosol] + H+ [extracellular space] + Sodium (1+) [cytosol] + Chloride [extracellular space]. bicarbonate transport (HCl/NaHCO3 exchange), encoded by (100773077) or (100766143).
- 2 Formate [cytosol] + Chloride [extracellular space] -> Chloride [cytosol] + 2 Formate [extracellular space]. chloride transport via formate countertransport, encoded by (100755962) or (100760402).
- H+ [cytosol] + Sodium (1+) [extracellular space] + 2 Bicarbonate [extracellular space] + Chloride [cytosol] <-> 2 Bicarbonate [cytosol] + H+ [extracellular space] + Sodium (1+) [cytosol] + Chloride [extracellular space]. bicarbonate transport (HCl/NaHCO3 exchange) (2 HCO3), no gene assigned.
- Bicarbonate [cytosol] + 2 Chloride [extracellular space] -> Bicarbonate [extracellular space] + 2 Chloride [cytosol]. chloride transport via bicarbonate countertransport (2:1), encoded by 100757051.
- Sodium (1+) [extracellular space] + 2 Chloride [extracellular space] + Ammonium [extracellular space] <-> Ammonium [cytosol] + Sodium (1+) [cytosol] + 2 Chloride [cytosol]. Na+-K+-Cl- cotransport (NH4+), encoded by (100761861) or (100769027).
- Sodium (1+) [extracellular space] + potassium [extracellular space] + 2 Chloride [extracellular space] <-> Sodium (1+) [cytosol] + potassium [cytosol] + 2 Chloride [cytosol]. Na+-K+-Cl- cotransport, encoded by (100761861) or (100769027).
- 2 Chloride [cytosol] + sulfate [extracellular space] -> 2 Chloride [extracellular space] + sulfate [cytosol]. sulfate transport via chloride countertransport (2:2), encoded by (103159861) or (100762932) or (100767475) or (100764091) or (100756633) or (100757714).
- 2 Bicarbonate [cytosol] + Chloride [extracellular space] -> 2 Bicarbonate [extracellular space] + Chloride [cytosol]. chloride transport via bicarbonate countertransport, encoded by 100760402.
- 2 Sodium (1+) [extracellular space] + Chloride [extracellular space] + Glycine [extracellular space] <-> Glycine [cytosol] + 2 Sodium (1+) [cytosol] + Chloride [cytosol]. glycine reversible transport via sodium and chloride symport (2:1:1), encoded by 100774471.
- 3 Sodium (1+) [extracellular space] + Chloride [extracellular space] + Glycine [extracellular space] <-> Glycine [cytosol] + 3 Sodium (1+) [cytosol] + Chloride [cytosol]. glycine reversible transport via sodium and chloride symport (3:1:1), encoded by 100761450.
- Bicarbonate [extracellular space] + Chloride [cytosol] <-> Bicarbonate [cytosol] + Chloride [extracellular space]. bicarbonate transport (Cl-/HCO3- exchange), encoded by (100762427) or (100752461) or (100755180) or (100767310).
- Chloride [extracellular space] + 2 iodide [cytosol] -> Chloride [cytosol] + 2 iodide [extracellular space]. chloride transport via iodide countertransport, encoded by 100757917.
- Chloride [cytosol] + 2 sulfate [extracellular space] -> Chloride [extracellular space] + 2 sulfate [cytosol]. sulfate transport via chloride countertransport (2:1), encoded by 100760402.
- 2 Sodium (1+) [extracellular space] + Chloride [extracellular space] + Taurine; 2-aminoethanesulfonic acid [extracellular space] -> 2 Sodium (1+) [cytosol] + Chloride [cytosol] + Taurine; 2-aminoethanesulfonic acid [cytosol]. transport of taurine into the intestinal cells by beta transport system, encoded by 100765478.
- Chloride [extracellular space] <-> Chloride [cytosol]. Major Facilitator(MFS) TCDB:2.A.1.14.6, no gene assigned.
- Sodium (1+) [cytosol] + octadecenoate (n-C18:1); cis-9-Octadecenoate [cytosol] <-> Sodium (1+) [extracellular space] + octadecenoate (n-C18:1); cis-9-Octadecenoate [extracellular space]. fatty acid electroneutral transport, encoded by (100774950) or (100765865).
- L-proline [cytosol] + Sodium (1+) [extracellular space] + L-aspartate(1-) [extracellular space] -> Sodium (1+) [cytosol] + L-aspartate(1-) [cytosol] + L-proline [extracellular space]. aspartate intake by system ASCT-1 transporter, encoded by 100689351.
- L-aspartate(1-) [cytosol] <-> L-aspartate(1-) [extracellular space]. diffusion of aspartate into blood, no gene assigned.
- H+ [extracellular space] + 3 Sodium (1+) [extracellular space] + potassium [cytosol] + L-aspartate(1-) [extracellular space] -> H+ [cytosol] + 3 Sodium (1+) [cytosol] + potassium [extracellular space] + L-aspartate(1-) [cytosol]. L-aspartate transport via Na, H symport and K antiport, encoded by (100760895) or (100752285) or (100689464) or (100770833) or (100767052).
- H2O [cytosol] + ATP(4-) [cytosol] + 3 Sodium (1+) [cytosol] + 2 potassium [extracellular space] -> H+ [cytosol] + ADP(3-) [cytosol] + phosphate [cytosol] + 3 Sodium (1+) [extracellular space] + 2 potassium [cytosol]. Na+/K+ exchanging ATPase (EC 3.6.3.9), encoded by (100760718 and 100758209) or (100760718 and 100763191) or (100760718 and 100763478) or (100760718 and 100771378) or (100757379 and 100758209) or (100757379 and 100763191) or (100757379 and 100763478) or (100757379 and 100771378) or (100765669 and 100758209) or (100765669 and 100763191) or (100765669 and 100763478) or (100765669 and 100771378).
- H+ [extracellular space] + 3 Sodium (1+) [extracellular space] + potassium [cytosol] + L-glutamate(1-) [extracellular space] -> H+ [cytosol] + L-glutamate(1-) [cytosol] + 3 Sodium (1+) [cytosol] + potassium [extracellular space]. Glutamate transport via Na, H symport and K antiport, encoded by (100760895) or (100752285) or (100689464) or (100770833) or (100767052).
- H2O [cytosol] + ATP(4-) [cytosol] + L-glutamate(1-) [cytosol] -> H+ [cytosol] + ADP(3-) [cytosol] + phosphate [cytosol] + L-glutamate(1-) [extracellular space]. L-glutamate secretion via secretory vesicle (ATP driven) (EC 3.6.3.21), encoded by (100773912) or (100756172) or (100763319).
- L-proline [cytosol] + Sodium (1+) [extracellular space] + L-glutamate(1-) [extracellular space] -> L-glutamate(1-) [cytosol] + Sodium (1+) [cytosol] + L-proline [extracellular space]. glutamate intake by system ASCT-1 transporter, encoded by 100689351.
- L-glutamate(1-) [cytosol] + Orotate [extracellular space] <-> L-glutamate(1-) [extracellular space] + Orotate [cytosol]. Orotate-Glutamate Antiport, no gene assigned.
- Sodium (1+) [extracellular space] + L-glutamate(1-) [extracellular space] -> L-glutamate(1-) [cytosol] + Sodium (1+) [cytosol]. Major Facilitator(MFS) TCDB:2.A.18.6.3, no gene assigned.
- Sodium (1+) [cytosol] + octadecanoate (n-C18:0) [cytosol] <-> Sodium (1+) [extracellular space] + octadecanoate (n-C18:0) [extracellular space]. fatty acid electroneutral transport, encoded by (100774950) or (100765865).
- H2O [cytosol] + ATP(4-) [cytosol] + 2 Sodium (1+) [extracellular space] + Biotin [extracellular space] -> H+ [cytosol] + ADP(3-) [cytosol] + phosphate [cytosol] + 2 Sodium (1+) [cytosol] + Biotin [cytosol]. Biotin transport via sodium symport, encoded by 100765026.
- Sodium (1+) [cytosol] + arachidate [cytosol] <-> Sodium (1+) [extracellular space] + arachidate [extracellular space]. fatty acid electroneutral transport, encoded by 100765567.
- arachidate [extracellular space] <-> arachidate [cytosol]. fatty acid transport via diffusion, no gene assigned.
- Sodium (1+) [extracellular space] + L-Carnitine [extracellular space] -> Sodium (1+) [cytosol] + L-Carnitine [cytosol]. L-carnitine inward transport by Na+ symport, encoded by 100755796.
- L-Carnitine [extracellular space] <-> L-Carnitine [cytosol]. L-carnitine reversible transport, encoded by 100755796.
- H+ [extracellular space] + L-Carnitine [cytosol] -> H+ [cytosol] + L-Carnitine [extracellular space]. L-carnitine outward transport (H+ antiport), encoded by (100762019) or (100755213).
- Sodium (1+) [cytosol] + arachidonate [cytosol] <-> Sodium (1+) [extracellular space] + arachidonate [extracellular space]. fatty acid electroneutral transport, encoded by 100765567.
- arachidonate [extracellular space] <-> arachidonate [cytosol]. fatty acid transport via diffusion, no gene assigned.
- H2O [cytosol] + ATP(4-) [cytosol] + arachidonate [cytosol] -> H+ [cytosol] + ADP(3-) [cytosol] + phosphate [cytosol] + arachidonate [extracellular space]. ATP-binding Cassette (ABC) TCDB:3.A.1.211.1, no gene assigned.
- Bicarbonate [cytosol] + arachidonate [extracellular space] + Reduced glutathione [cytosol] <-> Bicarbonate [extracellular space] + arachidonate [cytosol] + Reduced glutathione [extracellular space]. Resistance-Nodulation-Cell Division (RND) TCDB:2.A.60.1.2, no gene assigned.
- Bicarbonate [cytosol] + glycocholic acid [extracellular space] + Reduced glutathione [cytosol] <-> Bicarbonate [extracellular space] + glycocholic acid [cytosol] + Reduced glutathione [extracellular space]. Resistance-Nodulation-Cell Division (RND) TCDB:2.A.60.1.14, no gene assigned.
- Bicarbonate [cytosol] + glycocholic acid [extracellular space] <-> Bicarbonate [extracellular space] + glycocholic acid [cytosol]. glycocholate transport via bicarbonate countertransport, encoded by (100771487) or (100774298) or (100771780).
- H2O [cytosol] + ATP(4-) [cytosol] + glycocholic acid [cytosol] -> H+ [cytosol] + ADP(3-) [cytosol] + phosphate [cytosol] + glycocholic acid [extracellular space]. ABC bile acid transporter, encoded by (100767558) or (100762480).
- 2 Sodium (1+) [extracellular space] + glycocholic acid [extracellular space] -> 2 Sodium (1+) [cytosol] + glycocholic acid [cytosol]. glycocholate transport via sodium cotransport, encoded by (100756998) or (100689396).
- glycocholic acid [extracellular space] <-> glycocholic acid [cytosol]. bile acid intracellular transport, no gene assigned.
- glycocholic acid [extracellular space] + Lepidimoide [extracellular space] <-> glycocholic acid [cytosol] + Lepidimoide [cytosol]. Na(+)/bile acid cotransporter Active transport, no gene assigned.
- glycochenodeoxycholate [extracellular space] + Lepidimoide [extracellular space] <-> glycochenodeoxycholate [cytosol] + Lepidimoide [cytosol]. Active transport, no gene assigned.
- glycochenodeoxycholate [extracellular space] <-> glycochenodeoxycholate [cytosol]. bile acid intracellular transport, no gene assigned.
- H2O [cytosol] + ATP(4-) [cytosol] + glycochenodeoxycholate [cytosol] -> H+ [cytosol] + ADP(3-) [cytosol] + phosphate [cytosol] + glycochenodeoxycholate [extracellular space]. ATP-binding Cassette (ABC) TCDB:3.A.1.201.2, no gene assigned.
- 2 Sodium (1+) [extracellular space] + glycochenodeoxycholate [extracellular space] -> 2 Sodium (1+) [cytosol] + glycochenodeoxycholate [cytosol]. Glycoside-Pentoside-Hexuronide (GPH):Cation Symporter TCDB:2.A.28.1.1, no gene assigned.
- Sodium (1+) [cytosol] + adrenic acid; 7Z,10Z,13Z,16Z-docosatetraenoic acid [cytosol] <-> Sodium (1+) [extracellular space] + adrenic acid; 7Z,10Z,13Z,16Z-docosatetraenoic acid [extracellular space]. fatty acid electroneutral transport, encoded by (100752129) or (100765865) or (100774950) or (100754190) or (100765567) or (100774029).
- adrenic acid; 7Z,10Z,13Z,16Z-docosatetraenoic acid [extracellular space] <-> adrenic acid; 7Z,10Z,13Z,16Z-docosatetraenoic acid [cytosol]. fatty acid transport via diffusion, no gene assigned.
- Sodium (1+) [extracellular space] + Cytidine [extracellular space] -> Sodium (1+) [cytosol] + Cytidine [cytosol]. cytidine transport in via sodium symport, encoded by (100751684) or (100774101).
- Cytidine [extracellular space] <-> Cytidine [cytosol]. cytidine facilated transport in cytosol, encoded by (100761966) or (100754792).
- Sodium (1+) [cytosol] + cervonic acid, C22:6 n-3 [cytosol] <-> Sodium (1+) [extracellular space] + cervonic acid, C22:6 n-3 [extracellular space]. fatty acid electroneutral transport, encoded by (100752129) or (100765865) or (100774950) or (100754190) or (100765567) or (100774029).
- cervonic acid, C22:6 n-3 [extracellular space] <-> cervonic acid, C22:6 n-3 [cytosol]. fatty acid transport via diffusion, no gene assigned.
- Sodium (1+) [cytosol] + Lignocerate; Tetracosanoic acid [cytosol] <-> Sodium (1+) [extracellular space] + Lignocerate; Tetracosanoic acid [extracellular space]. fatty acid electroneutral transport, encoded by (100752129) or (100765865) or (100774950) or (100754190) or (100765567) or (100774029).
- Lignocerate; Tetracosanoic acid [extracellular space] <-> Lignocerate; Tetracosanoic acid [cytosol]. fatty acid transport via diffusion, no gene assigned.
- H2O [cytosol] + ATP(4-) [cytosol] + Lignocerate; Tetracosanoic acid [cytosol] -> H+ [cytosol] + ADP(3-) [cytosol] + phosphate [cytosol] + Lignocerate; Tetracosanoic acid [extracellular space]. ATP-binding Cassette (ABC) TCDB:3.A.1.211.1, no gene assigned.
- Sodium (1+) [cytosol] + Nervonate; cis-15-Tetracosenoate [cytosol] <-> Sodium (1+) [extracellular space] + Nervonate; cis-15-Tetracosenoate [extracellular space]. fatty acid electroneutral transport, encoded by (100752129) or (100765865) or (100774950) or (100754190) or (100765567) or (100774029).
- Sodium (1+) [extracellular space] + D-Fructose [extracellular space] <-> Sodium (1+) [cytosol] + D-Fructose [cytosol]. D-fructose transport via sodium cotransport, encoded by (100758999) or (100750825).
- D-Fructose [extracellular space] <-> D-Fructose [cytosol]. D-fructose transport in via uniport, encoded by (100750908) or (100756706) or (100773299) or (100761956) or (100752981).
- Sodium (1+) [extracellular space] + D-Galactose [extracellular space] <-> Sodium (1+) [cytosol] + D-Galactose [cytosol]. galactose transport via sodium symport, encoded by 100767281.
- D-Galactose [extracellular space] <-> D-Galactose [cytosol]. galactose transport (uniport), encoded by (100753506) or (100750908) or (100770570) or (100761956) or (100774864).
- 2 H+ [extracellular space] + D-Galactose [extracellular space] <-> 2 H+ [cytosol] + D-Galactose [cytosol]. D-galactose transport via proton symport, encoded by 100767281.
- 2 Sodium (1+) [extracellular space] + D-Galactose [extracellular space] <-> 2 Sodium (1+) [cytosol] + D-Galactose [cytosol]. galactose transport via sodium symport, encoded by 100767281.
- Sodium (1+) [extracellular space] + D-glucose [extracellular space] <-> Sodium (1+) [cytosol] + D-glucose [cytosol]. glucose transport via sodium symport, encoded by (100770888) or (100759273) or (100758999) or (100750825).
- D-glucose [extracellular space] <-> D-glucose [cytosol]. glucose transport (uniport), encoded by (100753506) or (100750908) or (100770570) or (100766656) or (100769228) or (100773299) or (100761956) or (100752981) or (100774864) or (100769616).
- H+ [extracellular space] + D-glucose [extracellular space] <-> H+ [cytosol] + D-glucose [cytosol]. D-glucose transport in via proton symport, encoded by 100767281.
- 2 Sodium (1+) [extracellular space] + D-glucose [extracellular space] <-> 2 Sodium (1+) [cytosol] + D-glucose [cytosol]. glucose transport via sodium symport, encoded by (100767281) or (100770888).
- 2 H+ [extracellular space] + D-glucose [extracellular space] <-> 2 H+ [cytosol] + D-glucose [cytosol]. D-glucose transport in via proton symport, encoded by 100767281.
- H+ [cytosol] + 2 Sodium (1+) [extracellular space] + L-glutamine [extracellular space] <-> H+ [extracellular space] + 2 Sodium (1+) [cytosol] + L-glutamine [cytosol]. Glutamine transport (Na, H coupled), encoded by (100767098) or (100754504).
- Sodium (1+) [extracellular space] + L-glutamine [cytosol] + Glycine [extracellular space] -> Glycine [cytosol] + Sodium (1+) [cytosol] + L-glutamine [extracellular space]. Y+LAT2 Utilized transport, encoded by 100760403 and 100689315.
- Sodium (1+) [extracellular space] + L-glutamine [extracellular space] + L-serine [cytosol] -> Sodium (1+) [cytosol] + L-glutamine [cytosol] + L-serine [extracellular space]. L-serine/L-glutamine Na-dependent exchange (Gln-L in), encoded by 100763902.
- Sodium (1+) [extracellular space] + L-glutamine [cytosol] + L-methionine [extracellular space] -> L-methionine [cytosol] + Sodium (1+) [cytosol] + L-glutamine [extracellular space]. Y+LAT2 Utilized transport, encoded by 100760403 and 100689315.
- Sodium (1+) [extracellular space] + L-glutamine [extracellular space] -> Sodium (1+) [cytosol] + L-glutamine [cytosol]. L-glutamine reversible transport via sodium symport, encoded by (100769511) or (100689188) or (100769795) or (100751194) or (100758864) or (100769158) or (100762871) or (100762288).
- Sodium (1+) [extracellular space] + L-glutamine [cytosol] + L-tryptophan [extracellular space] -> Sodium (1+) [cytosol] + L-glutamine [extracellular space] + L-tryptophan [cytosol]. Y+LAT2 Utilized transport, encoded by 100760403 and 100689315.
- Sodium (1+) [extracellular space] + L-glutamine [extracellular space] + L-threonine [cytosol] -> Sodium (1+) [cytosol] + L-glutamine [cytosol] + L-threonine [extracellular space]. L-threonine/L-glutamine Na-dependent exchange (Gln-L in), encoded by 100763902.
- Sodium (1+) [extracellular space] + L-glutamine [cytosol] + L-phenylalanine [extracellular space] -> L-phenylalanine [cytosol] + Sodium (1+) [cytosol] + L-glutamine [extracellular space]. Y+LAT2 Utilized transport, encoded by 100760403 and 100689315.
- Glycine [cytosol] + Sodium (1+) [extracellular space] + L-glutamine [extracellular space] -> Sodium (1+) [cytosol] + L-glutamine [cytosol] + Glycine [extracellular space]. Y+LAT2 Utilized transport, encoded by 100760403 and 100689315.
- Sodium (1+) [extracellular space] + L-glutamine [cytosol] + L-tyrosine [extracellular space] -> Sodium (1+) [cytosol] + L-glutamine [extracellular space] + L-tyrosine [cytosol]. Y+LAT2 Utilized transport, encoded by 100760403 and 100689315.
- L-methionine [cytosol] + Sodium (1+) [extracellular space] + L-glutamine [extracellular space] -> Sodium (1+) [cytosol] + L-glutamine [cytosol] + L-methionine [extracellular space]. Y+LAT2 Utilized transport, encoded by 100760403 and 100689315.
- Sodium (1+) [extracellular space] + L-glutamine [cytosol] + L-leucine [extracellular space] -> Sodium (1+) [cytosol] + L-glutamine [extracellular space] + L-leucine [cytosol]. Y+LAT2 Utilized transport, encoded by 100760403 and 100689315.
- Sodium (1+) [extracellular space] + L-glutamine [extracellular space] + L-tryptophan [cytosol] -> Sodium (1+) [cytosol] + L-glutamine [cytosol] + L-tryptophan [extracellular space]. Y+LAT2 Utilized transport, encoded by 100760403 and 100689315.
- Sodium (1+) [extracellular space] + L-glutamine [cytosol] + L-proline [extracellular space] -> L-proline [cytosol] + Sodium (1+) [cytosol] + L-glutamine [extracellular space]. Y+LAT2 Utilized transport, encoded by 100760403 and 100689315.
- L-phenylalanine [cytosol] + Sodium (1+) [extracellular space] + L-glutamine [extracellular space] -> Sodium (1+) [cytosol] + L-glutamine [cytosol] + L-phenylalanine [extracellular space]. Y+LAT2 Utilized transport, encoded by 100760403 and 100689315.
- Sodium (1+) [extracellular space] + L-glutamine [cytosol] + L-valine [extracellular space] -> Sodium (1+) [cytosol] + L-glutamine [extracellular space] + L-valine [cytosol]. Y+LAT2 Utilized transport, encoded by 100760403 and 100689315.
- Sodium (1+) [extracellular space] + L-glutamine [extracellular space] + L-tyrosine [cytosol] -> Sodium (1+) [cytosol] + L-glutamine [cytosol] + L-tyrosine [extracellular space]. Y+LAT2 Utilized transport, encoded by 100760403 and 100689315.
- Sodium (1+) [extracellular space] + L-glutamine [cytosol] + L-homoserine [extracellular space] -> Sodium (1+) [cytosol] + L-glutamine [extracellular space] + L-homoserine [cytosol]. Y+LAT2 Utilized transport, encoded by 100760403 and 100689315.
- Sodium (1+) [extracellular space] + L-glutamine [extracellular space] + L-leucine [cytosol] -> Sodium (1+) [cytosol] + L-glutamine [cytosol] + L-leucine [extracellular space]. Y+LAT2 Utilized transport, encoded by 100760403 and 100689315.
- Sodium (1+) [extracellular space] + L-glutamine [cytosol] + L-isoleucine [extracellular space] -> Sodium (1+) [cytosol] + L-glutamine [extracellular space] + L-isoleucine [cytosol]. Y+LAT2 Utilized transport, encoded by 100760403 and 100689315.
- L-proline [cytosol] + Sodium (1+) [extracellular space] + L-glutamine [extracellular space] -> Sodium (1+) [cytosol] + L-glutamine [cytosol] + L-proline [extracellular space]. Y+LAT2 Utilized transport, encoded by 100760403 and 100689315.
- L-glutamine [cytosol] + L-lysinium(1+) [extracellular space] -> L-glutamine [extracellular space] + L-lysinium(1+) [cytosol]. Amino Acid-Polyamine-Organocation (APC) TCDB:2.A.3.8.15, encoded by 100760403 and 100689315.
- Sodium (1+) [extracellular space] + L-glutamine [extracellular space] + L-valine [cytosol] -> Sodium (1+) [cytosol] + L-glutamine [cytosol] + L-valine [extracellular space]. Y+LAT2 Utilized transport, encoded by 100760403 and 100689315.
- L-glutamine [cytosol] + Ornithine [extracellular space] -> L-glutamine [extracellular space] + Ornithine [cytosol]. Amino Acid-Polyamine-Organocation (APC) TCDB:2.A.3.8.15, encoded by 100760403 and 100689315.
- Sodium (1+) [extracellular space] + L-glutamine [extracellular space] + L-homoserine [cytosol] -> Sodium (1+) [cytosol] + L-glutamine [cytosol] + L-homoserine [extracellular space]. Y+LAT2 Utilized transport, encoded by 100760403 and 100689315.
- L-glutamine [cytosol] + L-histidine [extracellular space] -> L-glutamine [extracellular space] + L-histidine [cytosol]. Amino Acid-Polyamine-Organocation (APC) TCDB:2.A.3.8.15, encoded by 100760403 and 100689315.
- Sodium (1+) [extracellular space] + L-glutamine [extracellular space] + L-isoleucine [cytosol] -> Sodium (1+) [cytosol] + L-glutamine [cytosol] + L-isoleucine [extracellular space]. Y+LAT2 Utilized transport, encoded by 100760403 and 100689315.
- Sodium (1+) [extracellular space] + L-glutamine [cytosol] + L-serine [extracellular space] -> Sodium (1+) [cytosol] + L-glutamine [extracellular space] + L-serine [cytosol]. L-serine/L-glutamine Na-dependent exchange (Ser-L in), encoded by 100763902.
- Sodium (1+) [extracellular space] + L-glutamine [extracellular space] + L-lysinium(1+) [cytosol] -> Sodium (1+) [cytosol] + L-glutamine [cytosol] + L-lysinium(1+) [extracellular space]. Y+LAT2 Utilized transport, encoded by 100760403 and 100689315.
- Sodium (1+) [extracellular space] + L-glutamine [cytosol] + L-threonine [extracellular space] -> Sodium (1+) [cytosol] + L-glutamine [extracellular space] + L-threonine [cytosol]. L-threonine/L-glutamine Na-dependent exchange (Thr-L in), encoded by 100763902.
- Sodium (1+) [extracellular space] + L-glutamine [extracellular space] + Ornithine [cytosol] -> Sodium (1+) [cytosol] + L-glutamine [cytosol] + Ornithine [extracellular space]. Y+LAT2 Utilized transport, encoded by 100760403 and 100689315.
- L-glutamine [cytosol] + D-alanine [extracellular space] <-> L-glutamine [extracellular space] + D-alanine [cytosol]. D-alanine/glutamine reversible exchange, encoded by 100689315 and 100769905.
- H+ [extracellular space] + D-alanine [extracellular space] <-> H+ [cytosol] + D-alanine [cytosol]. D-alanine transport via proton symport, encoded by (100765800) or (100766093).
- Glycine [cytosol] + D-alanine [extracellular space] <-> Glycine [extracellular space] + D-alanine [cytosol]. D-alanine/glycine reversible exchange, encoded by 100689315 and 100769905.
- D-alanine [cytosol] -> D-alanine [extracellular space]. exit of D-alanine from the enterocytes, no gene assigned.
- H+ [extracellular space] + Glycine [extracellular space] <-> H+ [cytosol] + Glycine [cytosol]. glycine reversible transport via proton symport, encoded by (100765800) or (100766093).
- Glycine [cytosol] + Sodium (1+) [extracellular space] + L-serine [extracellular space] -> Sodium (1+) [cytosol] + L-serine [cytosol] + Glycine [extracellular space]. Y+LAT2 Utilized transport, encoded by 100760403 and 100689315.
- Sodium (1+) [extracellular space] + Glycine [extracellular space] -> Glycine [cytosol] + Sodium (1+) [cytosol]. glycine transport via sodium symport, encoded by (100769511) or (100689188) or (100769795) or (100751194) or (100758864) or (100769158) or (100762871) or (100762288) or (100761450) or (100774471).
- Glycine [cytosol] + Sodium (1+) [extracellular space] + L-methionine [extracellular space] -> L-methionine [cytosol] + Sodium (1+) [cytosol] + Glycine [extracellular space]. Y+LAT2 Utilized transport, encoded by 100760403 and 100689315.
- Sodium (1+) [extracellular space] + L-serine [cytosol] + Glycine [extracellular space] -> Glycine [cytosol] + Sodium (1+) [cytosol] + L-serine [extracellular space]. Y+LAT2 Utilized transport, encoded by 100760403 and 100689315.
- Glycine [cytosol] + Sodium (1+) [extracellular space] + L-tryptophan [extracellular space] -> Sodium (1+) [cytosol] + Glycine [extracellular space] + L-tryptophan [cytosol]. Y+LAT2 Utilized transport, encoded by 100760403 and 100689315.
- L-methionine [cytosol] + Sodium (1+) [extracellular space] + Glycine [extracellular space] -> Glycine [cytosol] + Sodium (1+) [cytosol] + L-methionine [extracellular space]. Y+LAT2 Utilized transport, encoded by 100760403 and 100689315.
- Glycine [cytosol] + Sodium (1+) [extracellular space] + L-phenylalanine [extracellular space] -> L-phenylalanine [cytosol] + Sodium (1+) [cytosol] + Glycine [extracellular space]. Y+LAT2 Utilized transport, encoded by 100760403 and 100689315.
- Sodium (1+) [extracellular space] + Glycine [extracellular space] + L-tryptophan [cytosol] -> Glycine [cytosol] + Sodium (1+) [cytosol] + L-tryptophan [extracellular space]. Y+LAT2 Utilized transport, encoded by 100760403 and 100689315.
- Glycine [cytosol] + Sodium (1+) [extracellular space] + L-tyrosine [extracellular space] -> Sodium (1+) [cytosol] + Glycine [extracellular space] + L-tyrosine [cytosol]. Y+LAT2 Utilized transport, encoded by 100760403 and 100689315.
- L-phenylalanine [cytosol] + Sodium (1+) [extracellular space] + Glycine [extracellular space] -> Glycine [cytosol] + Sodium (1+) [cytosol] + L-phenylalanine [extracellular space]. Y+LAT2 Utilized transport, encoded by 100760403 and 100689315.
- Glycine [cytosol] + Sodium (1+) [extracellular space] + L-leucine [extracellular space] -> Sodium (1+) [cytosol] + Glycine [extracellular space] + L-leucine [cytosol]. Y+LAT2 Utilized transport, encoded by 100760403 and 100689315.
- Sodium (1+) [extracellular space] + Glycine [extracellular space] + L-tyrosine [cytosol] -> Glycine [cytosol] + Sodium (1+) [cytosol] + L-tyrosine [extracellular space]. Y+LAT2 Utilized transport, encoded by 100760403 and 100689315.
- Glycine [cytosol] + Sodium (1+) [extracellular space] + L-proline [extracellular space] -> L-proline [cytosol] + Sodium (1+) [cytosol] + Glycine [extracellular space]. Y+LAT2 Utilized transport, encoded by 100760403 and 100689315.
- Sodium (1+) [extracellular space] + Glycine [extracellular space] + L-leucine [cytosol] -> Glycine [cytosol] + Sodium (1+) [cytosol] + L-leucine [extracellular space]. Y+LAT2 Utilized transport, encoded by 100760403 and 100689315.
- Glycine [cytosol] + Sodium (1+) [extracellular space] + L-valine [extracellular space] -> Sodium (1+) [cytosol] + Glycine [extracellular space] + L-valine [cytosol]. Y+LAT2 Utilized transport, encoded by 100760403 and 100689315.
- L-proline [cytosol] + Sodium (1+) [extracellular space] + Glycine [extracellular space] -> Glycine [cytosol] + Sodium (1+) [cytosol] + L-proline [extracellular space]. Y+LAT2 Utilized transport, encoded by 100760403 and 100689315.
- Glycine [cytosol] + Sodium (1+) [extracellular space] + L-threonine [extracellular space] -> Sodium (1+) [cytosol] + L-threonine [cytosol] + Glycine [extracellular space]. Y+LAT2 Utilized transport, encoded by 100760403 and 100689315.
- Sodium (1+) [extracellular space] + Glycine [extracellular space] + L-valine [cytosol] -> Glycine [cytosol] + Sodium (1+) [cytosol] + L-valine [extracellular space]. Y+LAT2 Utilized transport, encoded by 100760403 and 100689315.
- Glycine [cytosol] + Sodium (1+) [extracellular space] + L-homoserine [extracellular space] -> Sodium (1+) [cytosol] + Glycine [extracellular space] + L-homoserine [cytosol]. Y+LAT2 Utilized transport, encoded by 100760403 and 100689315.
- Sodium (1+) [extracellular space] + L-threonine [cytosol] + Glycine [extracellular space] -> Glycine [cytosol] + Sodium (1+) [cytosol] + L-threonine [extracellular space]. Y+LAT2 Utilized transport, encoded by 100760403 and 100689315.
- Glycine [cytosol] + Sodium (1+) [extracellular space] + L-isoleucine [extracellular space] -> Sodium (1+) [cytosol] + Glycine [extracellular space] + L-isoleucine [cytosol]. Y+LAT2 Utilized transport, encoded by 100760403 and 100689315.
- Sodium (1+) [extracellular space] + Glycine [extracellular space] + L-homoserine [cytosol] -> Glycine [cytosol] + Sodium (1+) [cytosol] + L-homoserine [extracellular space]. Y+LAT2 Utilized transport, encoded by 100760403 and 100689315.
- Glycine [cytosol] + L-lysinium(1+) [extracellular space] -> Glycine [extracellular space] + L-lysinium(1+) [cytosol]. Amino Acid-Polyamine-Organocation (APC) TCDB:2.A.3.8.15, encoded by 100760403 and 100689315.
- Sodium (1+) [extracellular space] + Glycine [extracellular space] + L-isoleucine [cytosol] -> Glycine [cytosol] + Sodium (1+) [cytosol] + L-isoleucine [extracellular space]. Y+LAT2 Utilized transport, encoded by 100760403 and 100689315.
- Glycine [cytosol] + Ornithine [extracellular space] -> Glycine [extracellular space] + Ornithine [cytosol]. Amino Acid-Polyamine-Organocation (APC) TCDB:2.A.3.8.15, encoded by 100760403 and 100689315.
- Sodium (1+) [extracellular space] + Glycine [extracellular space] + L-lysinium(1+) [cytosol] -> Glycine [cytosol] + Sodium (1+) [cytosol] + L-lysinium(1+) [extracellular space]. Y+LAT2 Utilized transport, encoded by 100760403 and 100689315.
- Glycine [cytosol] + L-histidine [extracellular space] -> Glycine [extracellular space] + L-histidine [cytosol]. Amino Acid-Polyamine-Organocation (APC) TCDB:2.A.3.8.15, encoded by 100760403 and 100689315.
- Sodium (1+) [extracellular space] + Glycine [extracellular space] + Ornithine [cytosol] -> Glycine [cytosol] + Sodium (1+) [cytosol] + Ornithine [extracellular space]. Y+LAT2 Utilized transport, encoded by 100760403 and 100689315.
- Glycine [cytosol] + D-serine [extracellular space] <-> Glycine [extracellular space] + D-serine [cytosol]. D-Serine/Glycine reversible exchange, encoded by 100689315 and 100769905.
- Sodium (1+) [extracellular space] + Glycine [extracellular space] + L-histidine [cytosol] -> Glycine [cytosol] + Sodium (1+) [cytosol] + L-histidine [extracellular space]. Y+LAT2 Utilized transport, encoded by 100760403 and 100689315.
- Glycine [cytosol] + L-serine [extracellular space] <-> L-serine [cytosol] + Glycine [extracellular space]. L-Serine/Glycine reversible exchange, encoded by 100689315 and 100769905.
- Glycine [cytosol] + L-threonine [extracellular space] <-> L-threonine [cytosol] + Glycine [extracellular space]. L-threonine/glycine reversible exchange, encoded by 100689315 and 100769905.
- L-glutamine [cytosol] + Glycine [extracellular space] <-> Glycine [cytosol] + L-glutamine [extracellular space]. Amino Acid-Polyamine-Organocation (APC) TCDB:2.A.3.8.1, no gene assigned.
- Sodium (1+) [extracellular space] + L-glutamine [extracellular space] + L-histidine [cytosol] -> Sodium (1+) [cytosol] + L-glutamine [cytosol] + L-histidine [extracellular space]. Y+LAT2 Utilized transport, encoded by 100760403 and 100689315.
- L-cysteine [extracellular space] + L-glutamine [cytosol] <-> L-cysteine [cytosol] + L-glutamine [extracellular space]. L-cysteine/L-glutamine reversible exchanger, encoded by 100689315 and 100769905.
- Sodium (1+) [extracellular space] + L-cysteine [cytosol] + L-serine [extracellular space] -> Sodium (1+) [cytosol] + L-cysteine [extracellular space] + L-serine [cytosol]. L-serine/L-cysteine Na-dependent exchange (Ser-L in), encoded by (100689351) or (100763902).
- Sodium (1+) [extracellular space] + L-cysteine [extracellular space] + Ornithine [cytosol] -> Sodium (1+) [cytosol] + L-cysteine [cytosol] + Ornithine [extracellular space]. Y+LAT2 Utilized transport, encoded by 100760403 and 100689315.
- Sodium (1+) [extracellular space] + L-cysteine [cytosol] + L-threonine [extracellular space] -> Sodium (1+) [cytosol] + L-cysteine [extracellular space] + L-threonine [cytosol]. L-cysteine/L-threonine Na-dependent exchange (Thr-L in), encoded by (100689351) or (100763902).
- Sodium (1+) [extracellular space] + L-cysteine [extracellular space] + L-histidine [cytosol] -> Sodium (1+) [cytosol] + L-cysteine [cytosol] + L-histidine [extracellular space]. Y+LAT2 Utilized transport, encoded by 100760403 and 100689315.

Subsystem: TRANSPORT, EXTRACELLULAR